2-Oxocarboxylic acid metabolism - Mycoplasmoides gallisepticum VA94_7994-1-7P
KEGG pathway mgv01210
Organism: Mycoplasmoides gallisepticum VA94_7994-1-7P (Prokaryotes > Bacteria > Mycoplasmatota > Mycoplasmoides)
Genes are placed on KEGG's reference pathway by orthology. The organism may not use every step.
Class: Pathway map

Reactions
- 2-Oxoglutarate => Succinyl-CoA. 2-Oxoglutarate + CoA + NAD+ <=> Succinyl-CoA + CO2 + NADH + H+ (R08549, EC 1.2.1.105). Catalysed by dihydrolipoyl dehydrogenase: lpd (HFMG94VAA_3678).
- 2-Oxoadipate => Glutaryl-CoA. 2-Oxoadipate + CoA + NAD+ <=> Glutaryl-CoA + CO2 + NADH + H+ (R01933, EC 1.2.1.-). Catalysed by dihydrolipoyl dehydrogenase: lpd.
- Pyruvate => Acetyl-CoA. Pyruvate + CoA + NAD+ <=> Acetyl-CoA + CO2 + NADH + H+ (R00209, EC 1.2.1.104). Catalysed by pyruvate dehydrogenase E1 component subunit alpha: acoA (HFMG94VAA_3694); pyruvate dehydrogenase E1 component subunit beta: acoB (HFMG94VAA_3688); dihydrolipoyl dehydrogenase: lpd; pyruvate dehydrogenase E2 component (dihydrolipoyllysine-residue acetyltransferase): aceF (HFMG94VAA_3682).
- 3-Methyl-2-oxobutanoic acid => 2-Methylpropanoyl-CoA. 3-Methyl-2-oxobutanoic acid + CoA + NAD+ <=> 2-Methylpropanoyl-CoA + CO2 + NADH + H+ (R01210, EC 1.2.1.25). Catalysed by dihydrolipoyl dehydrogenase: lpd.
- (S)-3-Methyl-2-oxopentanoic acid => (S)-2-Methylbutanoyl-CoA. (S)-3-Methyl-2-oxopentanoic acid + CoA + NAD+ <=> (S)-2-Methylbutanoyl-CoA + CO2 + NADH + H+ (R03171, EC 1.2.1.25). Catalysed by dihydrolipoyl dehydrogenase: lpd.
- 4-Methyl-2-oxopentanoate => 3-Methylbutanoyl-CoA. 4-Methyl-2-oxopentanoate + CoA + NAD+ <=> 3-Methylbutanoyl-CoA + CO2 + NADH + H+ (R01651, EC 1.2.1.25). Catalysed by dihydrolipoyl dehydrogenase: lpd.

Modules complete in this genome
- Pyruvate oxidation, pyruvate => acetyl-CoA (M00307)
